A KEGG organism pathway
Organism: Bacteroides fragilis BOB25 (Prokaryotes > Bacteria > Bacteroidota > Bacteroides)
Derived from the reference map by orthology, which does not show that the pathway is active here.

[Reaction sequence 1]
1. Pyruvate => (S)-2-Acetolactate. (S)-2-Acetolactate + CO2 <=> 2 Pyruvate (R00226, EC 2.2.1.6). Catalysed by acetolactate synthase I/II/III large subunit: VU15_16855; acetolactate synthase I/III small subunit: VU15_16850.
2. (S)-2-Acetolactate <=> 3-Hydroxy-3-methyl-2-oxobutanoic acid (R05071, EC 1.1.1.86). Catalysed by ketol-acid reductoisomerase: VU15_16835.
3. 3-Hydroxy-3-methyl-2-oxobutanoic acid => (R)-2,3-Dihydroxy-3-methylbutanoate. (R)-2,3-Dihydroxy-3-methylbutanoate + NADP+ <=> 3-Hydroxy-3-methyl-2-oxobutanoic acid + NADPH + H+ (R04440, EC 1.1.1.86). Catalysed by ketol-acid reductoisomerase: VU15_16835.
  Alternative to steps 2-3: (S)-2-Acetolactate => (R)-2,3-Dihydroxy-3-methylbutanoate. (R)-2,3-Dihydroxy-3-methylbutanoate + NADP+ <=> (S)-2-Acetolactate + NADPH + H+ (R04439, EC 1.1.1.86). Catalysed by ketol-acid reductoisomerase: VU15_16835.
4. (R)-2,3-Dihydroxy-3-methylbutanoate => 3-Methyl-2-oxobutanoic acid. (R)-2,3-Dihydroxy-3-methylbutanoate <=> 3-Methyl-2-oxobutanoic acid + H2O (R04441, EC 4.2.1.9). Catalysed by dihydroxy-acid dehydratase: VU15_16860.
5. 3-Methyl-2-oxobutanoic acid <=> L-Valine. L-Valine + 2-Oxoglutarate <=> 3-Methyl-2-oxobutanoic acid + L-Glutamate (R01214, EC 2.6.1.42). Catalysed by branched-chain amino acid aminotransferase: VU15_17980.
6. New starting compound: 2-Oxobutanoate => (S)-2-Aceto-2-hydroxybutanoate. Pyruvate + 2-Oxobutanoate <=> (S)-2-Aceto-2-hydroxybutanoate + CO2 (R08648, EC 2.2.1.6). Catalysed by acetolactate synthase I/II/III large subunit: VU15_16855; acetolactate synthase I/III small subunit: VU15_16850.
7. (S)-2-Aceto-2-hydroxybutanoate <=> (R)-3-Hydroxy-3-methyl-2-oxopentanoate (R05069, EC 1.1.1.86). Catalysed by ketol-acid reductoisomerase: VU15_16835.
8. (R)-3-Hydroxy-3-methyl-2-oxopentanoate => (R)-2,3-Dihydroxy-3-methylpentanoate. (R)-2,3-Dihydroxy-3-methylpentanoate + NADP+ <=> (R)-3-Hydroxy-3-methyl-2-oxopentanoate + NADPH + H+ (R05068, EC 1.1.1.86). Catalysed by ketol-acid reductoisomerase: VU15_16835.
9. (R)-2,3-Dihydroxy-3-methylpentanoate => (S)-3-Methyl-2-oxopentanoic acid. (R)-2,3-Dihydroxy-3-methylpentanoate <=> (S)-3-Methyl-2-oxopentanoic acid + H2O (R05070, EC 4.2.1.9). Catalysed by dihydroxy-acid dehydratase: VU15_16860.
10. (S)-3-Methyl-2-oxopentanoic acid <=> L-Isoleucine. L-Isoleucine + 2-Oxoglutarate <=> (S)-3-Methyl-2-oxopentanoic acid + L-Glutamate (R02199, EC 2.6.1.42). Catalysed by branched-chain amino acid aminotransferase: VU15_17980.

[Reaction sequence 2]
1. L-Aspartate => 4-Phospho-L-aspartate. ATP + L-Aspartate <=> ADP + 4-Phospho-L-aspartate (R00480, EC 2.7.2.4). Catalysed by aspartate kinase: VU15_02050, VU15_12945; bifunctional aspartokinase / homoserine dehydrogenase 1: VU15_02210.
2. 4-Phospho-L-aspartate => L-Aspartate 4-semialdehyde. L-Aspartate 4-semialdehyde + Orthophosphate + NADP+ <=> 4-Phospho-L-aspartate + NADPH + H+ (R02291, EC 1.2.1.11). Catalysed by aspartate-semialdehyde dehydrogenase: VU15_01470.
3. L-Aspartate 4-semialdehyde => (2S,4S)-4-Hydroxy-2,3,4,5-tetrahydrodipicolinate. L-Aspartate 4-semialdehyde + Pyruvate <=> (2S,4S)-4-Hydroxy-2,3,4,5-tetrahydrodipicolinate + H2O (R10147, EC 4.3.3.7). Catalysed by 4-hydroxy-tetrahydrodipicolinate synthase: VU15_10600.
4. (2S,4S)-4-Hydroxy-2,3,4,5-tetrahydrodipicolinate => 2,3,4,5-Tetrahydrodipicolinate. 2,3,4,5-Tetrahydrodipicolinate + NAD+ + H2O <=> (2S,4S)-4-Hydroxy-2,3,4,5-tetrahydrodipicolinate + NADH + H+ (R04198, EC 1.17.1.8). Catalysed by 4-hydroxy-tetrahydrodipicolinate reductase: VU15_00270. Alternatively: 2,3,4,5-Tetrahydrodipicolinate + NADP+ + H2O <=> (2S,4S)-4-Hydroxy-2,3,4,5-tetrahydrodipicolinate + NADPH + H+ (R04199, EC 1.17.1.8). Catalysed by 4-hydroxy-tetrahydrodipicolinate reductase: VU15_00270.
5. 2,3,4,5-Tetrahydrodipicolinate => LL-2,6-Diaminoheptanedioate. LL-2,6-Diaminoheptanedioate + 2-Oxoglutarate <=> 2,3,4,5-Tetrahydrodipicolinate + L-Glutamate + H2O (R07613, EC 2.6.1.83). Catalysed by LL-diaminopimelate aminotransferase: VU15_11880, VU15_17680.
6. LL-2,6-Diaminoheptanedioate <=> meso-2,6-Diaminoheptanedioate (R02735, EC 5.1.1.7). Catalysed by diaminopimelate epimerase: VU15_11875.
7. meso-2,6-Diaminoheptanedioate => L-Lysine. meso-2,6-Diaminoheptanedioate <=> L-Lysine + CO2 (R00451, EC 4.1.1.20). Catalysed by diaminopimelate decarboxylase: VU15_12940.

[Reaction sequence 3]
1. 5-Phospho-alpha-D-ribose 1-diphosphate => 1-(5-Phospho-D-ribosyl)-ATP. 1-(5-Phospho-D-ribosyl)-ATP + Diphosphate <=> ATP + 5-Phospho-alpha-D-ribose 1-diphosphate (R01071, EC 2.4.2.17). Catalysed by ATP phosphoribosyltransferase: VU15_13635.
2. 1-(5-Phospho-D-ribosyl)-ATP => Phosphoribosyl-AMP. 1-(5-Phospho-D-ribosyl)-ATP + H2O <=> Phosphoribosyl-AMP + Diphosphate (R04035, EC 3.6.1.31). Catalysed by phosphoribosyl-AMP cyclohydrolase / phosphoribosyl-ATP pyrophosphohydrolase: VU15_12955.
3. Phosphoribosyl-AMP => 5-(5-Phospho-D-ribosylaminoformimino)-1-(5-phosphoribosyl)-imidazole-4-carboxamide. Phosphoribosyl-AMP + H2O <=> 5-(5-Phospho-D-ribosylaminoformimino)-1-(5-phosphoribosyl)-imidazole-4-carboxamide (R04037, EC 3.5.4.19). Catalysed by phosphoribosyl-AMP cyclohydrolase / phosphoribosyl-ATP pyrophosphohydrolase: VU15_12955.
4. 5-(5-Phospho-D-ribosylaminoformimino)-1-(5-phosphoribosyl)-imidazole-4-carboxamide <=> N-(5'-Phospho-D-1'-ribulosylformimino)-5-amino-1-(5''-phospho-D-ribosyl)-4-imidazolecarboxamide (R04640, EC 5.3.1.16). Catalysed by phosphoribosylformimino-5-aminoimidazole carboxamide ribotide isomerase: VU15_12965.
5. N-(5'-Phospho-D-1'-ribulosylformimino)-5-amino-1-(5''-phospho-D-ribosyl)-4-imidazolecarboxamide => D-erythro-1-(Imidazol-4-yl)glycerol 3-phosphate. N-(5'-Phospho-D-1'-ribulosylformimino)-5-amino-1-(5''-phospho-D-ribosyl)-4-imidazolecarboxamide + L-Glutamine <=> D-erythro-1-(Imidazol-4-yl)glycerol 3-phosphate + 1-(5'-Phosphoribosyl)-5-amino-4-imidazolecarboxamide + L-Glutamate (R04558, EC 4.3.2.10). Catalysed by imidazole glycerol-phosphate synthase subunit HisF: VU15_12960; imidazole glycerol-phosphate synthase subunit HisH: hisH (VU15_12970).
6. D-erythro-1-(Imidazol-4-yl)glycerol 3-phosphate => 3-(Imidazol-4-yl)-2-oxopropyl phosphate. D-erythro-1-(Imidazol-4-yl)glycerol 3-phosphate <=> 3-(Imidazol-4-yl)-2-oxopropyl phosphate + H2O (R03457, EC 4.2.1.19). Catalysed by imidazoleglycerol-phosphate dehydratase / histidinol-phosphatase: VU15_13620.
7. 3-(Imidazol-4-yl)-2-oxopropyl phosphate => L-Histidinol phosphate. L-Histidinol phosphate + 2-Oxoglutarate <=> 3-(Imidazol-4-yl)-2-oxopropyl phosphate + L-Glutamate (R03243, EC 2.6.1.9). Catalysed by histidinol-phosphate aminotransferase: VU15_13625.
8. L-Histidinol phosphate => L-Histidinol. L-Histidinol phosphate + H2O <=> L-Histidinol + Orthophosphate (R03013, EC 3.1.3.15). Catalysed by imidazoleglycerol-phosphate dehydratase / histidinol-phosphatase: VU15_13620; histidinol-phosphatase (PHP family): VU15_04095, VU15_06670.
9. L-Histidinol => L-Histidinal. L-Histidinol + NAD+ <=> L-Histidinal + NADH + H+ (R03012, EC 1.1.1.23). Catalysed by histidinol dehydrogenase: VU15_13630.
10. L-Histidinal => L-Histidine. L-Histidinal + H2O + NAD+ <=> L-Histidine + NADH + H+ (R01163, EC 1.1.1.23). Catalysed by histidinol dehydrogenase: VU15_13630.

[Reaction sequence 4]
1. Chorismate => Anthranilate. Chorismate + Ammonia <=> Anthranilate + Pyruvate + H2O (R00985, EC 4.1.3.27). Catalysed by anthranilate synthase component I: VU15_11915; anthranilate synthase component II: VU15_11920. Alternatively: Chorismate + L-Glutamine <=> Anthranilate + Pyruvate + L-Glutamate (R00986, EC 4.1.3.27). Catalysed by anthranilate synthase component I: VU15_11915; anthranilate synthase component II: VU15_11920.
2. Anthranilate => N-(5-Phospho-D-ribosyl)anthranilate. N-(5-Phospho-D-ribosyl)anthranilate + Diphosphate <=> Anthranilate + 5-Phospho-alpha-D-ribose 1-diphosphate (R01073, EC 2.4.2.18). Catalysed by anthranilate phosphoribosyltransferase: VU15_11925.
3. N-(5-Phospho-D-ribosyl)anthranilate <=> 1-(2-Carboxyphenylamino)-1-deoxy-D-ribulose 5-phosphate (R03509, EC 5.3.1.24). Catalysed by phosphoribosylanthranilate isomerase: VU15_11935.
4. 1-(2-Carboxyphenylamino)-1-deoxy-D-ribulose 5-phosphate => Indoleglycerol phosphate. 1-(2-Carboxyphenylamino)-1-deoxy-D-ribulose 5-phosphate <=> Indoleglycerol phosphate + CO2 + H2O (R03508, EC 4.1.1.48). Catalysed by indole-3-glycerol phosphate synthase: VU15_11930.
5. Indoleglycerol phosphate => L-Tryptophan. L-Serine + Indoleglycerol phosphate <=> L-Tryptophan + D-Glyceraldehyde 3-phosphate + H2O (R02722, EC 4.2.1.20). Catalysed by tryptophan synthase alpha chain: VU15_11940; tryptophan synthase beta chain: VU15_11910; tryptophan synthase beta chain: VU15_05365.

[Reaction sequence 5]
1. Glycerone phosphate <=> D-Glyceraldehyde 3-phosphate. D-Glyceraldehyde 3-phosphate <=> Glycerone phosphate (R01015, EC 5.3.1.1). Catalysed by triosephosphate isomerase (TIM): VU15_17745.
2. D-Glyceraldehyde 3-phosphate <=> 3-Phospho-D-glyceroyl phosphate. D-Glyceraldehyde 3-phosphate + Orthophosphate + NAD+ <=> 3-Phospho-D-glyceroyl phosphate + NADH + H+ (R01061, EC 1.2.1.12). Catalysed by glyceraldehyde 3-phosphate dehydrogenase (phosphorylating): VU15_04125.
3. 3-Phospho-D-glyceroyl phosphate <=> 3-Phospho-D-glycerate. ATP + 3-Phospho-D-glycerate <=> ADP + 3-Phospho-D-glyceroyl phosphate (R01512, EC 2.7.2.3). Catalysed by phosphoglycerate kinase: pgk (VU15_14260).
4. 3-Phospho-D-glycerate <=> 2-Phospho-D-glycerate. 2-Phospho-D-glycerate <=> 3-Phospho-D-glycerate (R01518, EC 5.4.2.11, 5.4.2.12). Catalysed by 2,3-bisphosphoglycerate-dependent phosphoglycerate mutase: gpmA (VU15_13940); 2,3-bisphosphoglycerate-independent phosphoglycerate mutase: VU15_00795; 2,3-bisphosphoglycerate-independent phosphoglycerate mutase: VU15_02215.
5. 2-Phospho-D-glycerate <=> Phosphoenolpyruvate. 2-Phospho-D-glycerate <=> Phosphoenolpyruvate + H2O (R00658, EC 4.2.1.11). Catalysed by enolase 1/2/3: eno (VU15_05180).
6. Phosphoenolpyruvate => Pyruvate. ATP + Pyruvate <=> ADP + Phosphoenolpyruvate (R00200, EC 2.7.1.40). Catalysed by pyruvate kinase: VU15_20790.

[Reaction sequence 6]
1. D-Fructose 6-phosphate + D-Glyceraldehyde 3-phosphate <=> D-Erythrose 4-phosphate + D-Xylulose 5-phosphate (R01067, EC 2.2.1.1). Catalysed by transketolase: VU15_06975.
2. D-Erythrose 4-phosphate + D-Fructose 6-phosphate <=> Sedoheptulose 7-phosphate + D-Glyceraldehyde 3-phosphate. Sedoheptulose 7-phosphate + D-Glyceraldehyde 3-phosphate <=> D-Erythrose 4-phosphate + D-Fructose 6-phosphate (R08575, EC 2.2.1.2). Catalysed by transaldolase: VU15_13895.
3. Sedoheptulose 7-phosphate + D-Glyceraldehyde 3-phosphate <=> D-Ribose 5-phosphate + D-Xylulose 5-phosphate (R01641, EC 2.2.1.1). Catalysed by transketolase: VU15_06975.
4. D-Xylulose 5-phosphate <=> D-Ribulose 5-phosphate. D-Ribulose 5-phosphate <=> D-Xylulose 5-phosphate (R01529, EC 5.1.3.1). Catalysed by ribulose-phosphate 3-epimerase: VU15_17450.
5. D-Ribulose 5-phosphate <=> D-Ribose 5-phosphate. D-Ribose 5-phosphate <=> D-Ribulose 5-phosphate (R01056, EC 5.3.1.6). Catalysed by ribose 5-phosphate isomerase A: VU15_16480; ribose 5-phosphate isomerase B: VU15_06970.

[Reaction sequence 7]
1. 3-Phospho-D-glycerate <=> 3-Phosphonooxypyruvate. 3-Phospho-D-glycerate + NAD+ <=> 3-Phosphonooxypyruvate + NADH + H+ (R01513, EC 1.1.1.95). Catalysed by D-3-phosphoglycerate dehydrogenase / 2-oxoglutarate reductase: VU15_08735.
2. 3-Phosphonooxypyruvate <=> O-Phospho-L-serine. O-Phospho-L-serine + 2-Oxoglutarate <=> 3-Phosphonooxypyruvate + L-Glutamate (R04173, EC 2.6.1.52). Catalysed by phosphoserine aminotransferase: VU15_08730.
3. O-Phospho-L-serine => L-Serine. O-Phospho-L-serine + H2O <=> L-Serine + Orthophosphate (R00582, EC 3.1.3.3). Catalysed by phosphoserine phosphatase: VU15_09990.

[Reaction sequence 8]
1. Oxaloacetate + Acetyl-CoA => Citrate. Citrate + CoA <=> Acetyl-CoA + H2O + Oxaloacetate (R00351, EC 2.3.3.5). Catalysed by 2-methylcitrate synthase: VU15_16810.
2. Citrate => Isocitrate. Citrate <=> cis-Aconitate + H2O (R01325, EC 4.2.1.3). Catalysed by aconitate hydratase A / 2-methylisocitrate dehydratase: VU15_16820. Then: Isocitrate <=> cis-Aconitate + H2O (R01900, EC 4.2.1.3). Catalysed by aconitate hydratase A / 2-methylisocitrate dehydratase: VU15_16820. Alternatively: Citrate <=> Isocitrate (R01324, EC 4.2.1.3). Catalysed by aconitate hydratase A / 2-methylisocitrate dehydratase: VU15_16820.
3. Isocitrate => 2-Oxoglutarate. Isocitrate + NADP+ <=> Oxalosuccinate + NADPH + H+ (R01899, EC 1.1.1.42). Catalysed by isocitrate dehydrogenase: VU15_16815. Then: Oxalosuccinate <=> 2-Oxoglutarate + CO2 (R00268, EC 1.1.1.42). Catalysed by isocitrate dehydrogenase: VU15_16815. Alternatively: Isocitrate + NADP+ <=> 2-Oxoglutarate + CO2 + NADPH + H+ (R00267, EC 1.1.1.42). Catalysed by isocitrate dehydrogenase: VU15_16815.

[Reaction sequence 9]
1. L-Glutamate => L-Glutamyl 5-phosphate. ATP + L-Glutamate <=> ADP + L-Glutamyl 5-phosphate (R00239, EC 2.7.2.11). Catalysed by glutamate 5-kinase: VU15_01730.
2. L-Glutamyl 5-phosphate => L-Glutamate 5-semialdehyde. L-Glutamate 5-semialdehyde + Orthophosphate + NADP+ <=> L-Glutamyl 5-phosphate + NADPH + H+ (R03313, EC 1.2.1.41). Catalysed by glutamate-5-semialdehyde dehydrogenase: VU15_01725.
3. L-Glutamate 5-semialdehyde => (S)-1-Pyrroline-5-carboxylate. L-Glutamate 5-semialdehyde <=> (S)-1-Pyrroline-5-carboxylate + H2O (R03314). Non-enzymatic.
4. (S)-1-Pyrroline-5-carboxylate => L-Proline. L-Proline + NADP+ <=> (S)-1-Pyrroline-5-carboxylate + NADPH + H+ (R01251, EC 1.5.1.2). Catalysed by pyrroline-5-carboxylate reductase: VU15_01830.

[Reaction sequence 10]
1. L-Serine => O-Acetyl-L-serine. L-Serine + Acetyl-CoA <=> O-Acetyl-L-serine + CoA (R00586, EC 2.3.1.30). Catalysed by serine O-acetyltransferase: VU15_00060, VU15_12530, VU15_17555.
2. O-Acetyl-L-serine + Hydrogen sulfide => L-Cysteine. O-Acetyl-L-serine + Hydrogen sulfide <=> L-Cysteine + Acetate (R00897, EC 2.5.1.47). Catalysed by cysteine synthase: VU15_15315, VU15_21240.

[Reaction sequence 11 (genes listed for only part of it)]
1. L-Aspartate => 4-Phospho-L-aspartate. Reaction R00480 (VU15_02050, VU15_12945, VU15_02210), as in step 1 of reaction sequence 2.
2. 4-Phospho-L-aspartate => L-Aspartate 4-semialdehyde. Reaction R02291 (VU15_01470), as in step 2 of reaction sequence 2.
3. L-Aspartate 4-semialdehyde => L-Homoserine. L-Homoserine + NAD+ <=> L-Aspartate 4-semialdehyde + NADH + H+ (R01773, EC 1.1.1.3). Catalysed by bifunctional aspartokinase / homoserine dehydrogenase 1: VU15_02210. Alternatively: L-Homoserine + NADP+ <=> L-Aspartate 4-semialdehyde + NADPH + H+ (R01775, EC 1.1.1.3). Catalysed by bifunctional aspartokinase / homoserine dehydrogenase 1: VU15_02210.
4. L-Homoserine => O-Succinyl-L-homoserine. Succinyl-CoA + L-Homoserine <=> CoA + O-Succinyl-L-homoserine (R01777, EC 2.3.1.46). Catalysed by homoserine O-succinyltransferase/O-acetyltransferase: VU15_02165.
5. O-Succinyl-L-homoserine => L-Cystathionine. Reaction R03260. No gene is listed for this step.
6. From the product of step 3: L-Homoserine => O-Phospho-L-homoserine. Reaction R01771. No gene is listed for this step.
7. O-Phospho-L-homoserine => L-Cystathionine. Reaction R13363. No gene is listed for this step.
8. L-Cystathionine => L-Homocysteine. L-Cystathionine + H2O <=> L-Homocysteine + Ammonia + Pyruvate (R01286, EC 4.4.1.13). Catalysed by cysteine-S-conjugate beta-lyase: VU15_04240, VU15_08965.
9. L-Homocysteine => L-Methionine. Reaction R00946 or R04405. No gene is listed for this step.

[Reaction sequence 12 (genes listed for only part of it)]
1. L-Glutamate => N-Acetyl-L-glutamate. Reaction R00259. No gene is listed for this step.
2. N-Acetyl-L-glutamate => N-Acetyl-L-glutamate 5-phosphate. ATP + N-Acetyl-L-glutamate <=> ADP + N-Acetyl-L-glutamate 5-phosphate (R02649, EC 2.7.2.8). Catalysed by acetylglutamate kinase: VU15_00535.
3. N-Acetyl-L-glutamate 5-phosphate => N-Acetyl-L-glutamate 5-semialdehyde. N-Acetyl-L-glutamate 5-semialdehyde + Orthophosphate + NADP+ <=> N-Acetyl-L-glutamate 5-phosphate + NADPH + H+ (R03443, EC 1.2.1.38). Catalysed by N-acetyl-gamma-glutamyl-phosphate reductase: VU15_01840.
4. N-Acetyl-L-glutamate 5-semialdehyde => N-Acetylornithine. N-Acetylornithine + 2-Oxoglutarate <=> N-Acetyl-L-glutamate 5-semialdehyde + L-Glutamate (R02283, EC 2.6.1.11). Catalysed by acetylornithine/N-succinyldiaminopimelate aminotransferase: VU15_01835.
5. N-Acetylornithine + Carbamoyl phosphate => N-Acetyl-L-citrulline. Reaction R07245. No gene is listed for this step.
6. N-Acetyl-L-citrulline => L-Citrulline. N-Acetyl-L-citrulline + H2O <=> Acetate + L-Citrulline (R09107, EC 3.5.1.16). Catalysed by acetylornithine deacetylase: VU15_01160.
7. L-Citrulline + L-Aspartate => N-(L-Arginino)succinate. ATP + L-Citrulline + L-Aspartate <=> AMP + Diphosphate + N-(L-Arginino)succinate (R01954, EC 6.3.4.5). Catalysed by argininosuccinate synthase: VU15_01845.
8. N-(L-Arginino)succinate => L-Arginine + Fumarate. N-(L-Arginino)succinate <=> Fumarate + L-Arginine (R01086, EC 4.3.2.1). Catalysed by argininosuccinate lyase: VU15_01795.

[Reaction sequence 13 (genes listed for only part of it)]
1. Phosphoenolpyruvate + D-Erythrose 4-phosphate => 2-Dehydro-3-deoxy-D-arabino-heptonate 7-phosphate. Reaction R01826. No gene is listed for this step.
2. 2-Dehydro-3-deoxy-D-arabino-heptonate 7-phosphate => 3-Dehydroquinate. 2-Dehydro-3-deoxy-D-arabino-heptonate 7-phosphate <=> 3-Dehydroquinate + Orthophosphate (R03083, EC 4.2.3.4). Catalysed by 3-dehydroquinate synthase: VU15_03095.
3. 3-Dehydroquinate => 3-Dehydroshikimate. 3-Dehydroquinate <=> 3-Dehydroshikimate + H2O (R03084, EC 4.2.1.10). Catalysed by 3-dehydroquinate dehydratase II: VU15_20795.
4. 3-Dehydroshikimate => Shikimate. Reaction R02413. No gene is listed for this step.
5. Shikimate => Shikimate 3-phosphate. ATP + Shikimate <=> ADP + Shikimate 3-phosphate (R02412, EC 2.7.1.71). Catalysed by shikimate kinase: VU15_00510.
6. Shikimate 3-phosphate => 5-O-(1-Carboxyvinyl)-3-phosphoshikimate. Phosphoenolpyruvate + Shikimate 3-phosphate <=> Orthophosphate + 5-O-(1-Carboxyvinyl)-3-phosphoshikimate (R03460, EC 2.5.1.19). Catalysed by 3-phosphoshikimate 1-carboxyvinyltransferase: VU15_03030.
7. 5-O-(1-Carboxyvinyl)-3-phosphoshikimate => Chorismate. 5-O-(1-Carboxyvinyl)-3-phosphoshikimate <=> Chorismate + Orthophosphate (R01714, EC 4.2.3.5). Catalysed by chorismate synthase: VU15_17005.

[Reaction sequence 14]
1. Chorismate <=> Prephenate (R01715, EC 5.4.99.5). Catalysed by chorismate mutase: VU15_17685.
2. Prephenate => Phenylpyruvate. Prephenate <=> Phenylpyruvate + H2O + CO2 (R01373, EC 4.2.1.51). Catalysed by prephenate dehydratase: VU15_17675.
3. Phenylpyruvate => L-Phenylalanine. L-Phenylalanine + 2-Oxoglutarate <=> Phenylpyruvate + L-Glutamate (R00694, EC 2.6.1.1, 2.6.1.9). Catalysed by aspartate aminotransferase: VU15_02150, VU15_06690; histidinol-phosphate aminotransferase: VU15_13625.

[Reaction sequence 15 (genes listed for only part of it)]
1. Pyruvate => (R)-2-Methylmalate. Acetyl-CoA + Pyruvate + H2O <=> (R)-2-Methylmalate + CoA (R07399, EC 2.3.3.21). Catalysed by (R)-citramalate synthase: VU15_15380.
2. (R)-2-Methylmalate => 2-Methylmaleate. (R)-2-Methylmalate <=> 2-Methylmaleate + H2O (R03896, EC 4.2.1.35). Catalysed by 3-isopropylmalate/(R)-2-methylmalate dehydratase large subunit: VU15_15390; 3-isopropylmalate/(R)-2-methylmalate dehydratase small subunit: VU15_15385.
3. 2-Methylmaleate => D-erythro-3-Methylmalate. 2-Methylmaleate + H2O <=> D-erythro-3-Methylmalate (R03898, EC 4.2.1.35). Catalysed by 3-isopropylmalate/(R)-2-methylmalate dehydratase large subunit: VU15_15390; 3-isopropylmalate/(R)-2-methylmalate dehydratase small subunit: VU15_15385.
4. D-erythro-3-Methylmalate => 2-Oxobutanoate. Reaction R00994. No gene is listed for this step.

[Reaction sequence 16 (genes listed for only part of it)]
1. D-Ribulose 5-phosphate + Formaldehyde <=> D-arabino-Hex-3-ulose 6-phosphate. Reaction R05338. No gene is listed for this step.
2. D-arabino-Hex-3-ulose 6-phosphate <=> D-Fructose 6-phosphate. Reaction R05339. No gene is listed for this step.
3. D-Fructose 6-phosphate <=> D-Fructose 1,6-bisphosphate. ATP + D-Fructose 6-phosphate <=> ADP + D-Fructose 1,6-bisphosphate (R00756, EC 2.7.1.11). Catalysed by 6-phosphofructokinase 1: VU15_16790; ATP-dependent phosphofructokinase / diphosphate-dependent phosphofructokinase: VU15_00425.
4. D-Fructose 1,6-bisphosphate <=> D-Glyceraldehyde 3-phosphate. D-Fructose 1,6-bisphosphate <=> Glycerone phosphate + D-Glyceraldehyde 3-phosphate (R01068, EC 4.1.2.13). Catalysed by fructose-bisphosphate aldolase, class II: VU15_14730; fructose-bisphosphate aldolase, class I: VU15_13935.

[Further reactions]
  N-Succinyl-2-L-amino-6-oxoheptanedioate => N-Succinyl-LL-2,6-diaminoheptanedioate. N-Succinyl-LL-2,6-diaminoheptanedioate + 2-Oxoglutarate <=> N-Succinyl-2-L-amino-6-oxoheptanedioate + L-Glutamate (R04475, EC 2.6.1.17). Catalysed by acetylornithine/N-succinyldiaminopimelate aminotransferase: VU15_01835.
  L-2-Amino-6-oxoheptanedioate => meso-2,6-Diaminoheptanedioate. meso-2,6-Diaminoheptanedioate + NADP+ + H2O <=> L-2-Amino-6-oxoheptanedioate + Ammonia + NADPH + H+ (R02755, EC 1.4.1.16). Catalysed by diaminopimelate dehydrogenase: VU15_16515.
  L-Methionine => S-Adenosyl-L-methionine. Orthophosphate + Diphosphate + S-Adenosyl-L-methionine <=> ATP + L-Methionine + H2O (R00177, EC 2.5.1.6). Catalysed by S-adenosylmethionine synthetase: VU15_21570.
  S-Adenosyl-L-homocysteine => S-Ribosyl-L-homocysteine. S-Adenosyl-L-homocysteine + H2O <=> S-Ribosyl-L-homocysteine + Adenine (R00194, EC 3.2.2.9). Catalysed by adenosylhomocysteine nucleosidase: VU15_16130.
  N-Acetylornithine => L-Ornithine. N-Acetylornithine + H2O <=> Acetate + L-Ornithine (R00669, EC 3.5.1.16). Catalysed by acetylornithine deacetylase: VU15_01160.
  O-Phospho-L-homoserine => L-Threonine. O-Phospho-L-homoserine + H2O <=> L-Threonine + Orthophosphate (R01466, EC 4.2.3.1). Catalysed by threonine synthase: VU15_02220.
  3-(4-Hydroxyphenyl)pyruvate => L-Tyrosine. L-Tyrosine + 2-Oxoglutarate <=> 3-(4-Hydroxyphenyl)pyruvate + L-Glutamate (R00734, EC 2.6.1.1, 2.6.1.9). Catalysed by aspartate aminotransferase: VU15_02150, VU15_06690; histidinol-phosphate aminotransferase: VU15_13625.
  L-Arogenate => L-Phenylalanine. L-Arogenate <=> L-Phenylalanine + H2O + CO2 (R00691, EC 4.2.1.51). Catalysed by prephenate dehydratase: VU15_17675.
  D-Ribose 5-phosphate => 5-Phospho-alpha-D-ribose 1-diphosphate. ATP + D-Ribose 5-phosphate <=> AMP + 5-Phospho-alpha-D-ribose 1-diphosphate (R01049, EC 2.7.6.1). Catalysed by ribose-phosphate pyrophosphokinase: VU15_09685.
  Pyruvate => Oxaloacetate. ATP + Pyruvate + HCO3- <=> ADP + Orthophosphate + Oxaloacetate (R00344, EC 6.4.1.1). Catalysed by pyruvate carboxylase subunit B: VU15_08080, VU15_12635.
  3-Methyl-2-oxobutanoic acid => alpha-Isopropylmalate. alpha-Isopropylmalate + CoA <=> Acetyl-CoA + 3-Methyl-2-oxobutanoic acid + H2O (R01213, EC 2.3.3.13). Catalysed by 2-isopropylmalate synthase: VU15_15395.
  alpha-Isopropylmalate => (2R,3S)-3-Isopropylmalate. (2R,3S)-3-Isopropylmalate <=> alpha-Isopropylmalate (R10170, EC 4.2.1.33). Catalysed by 3-isopropylmalate/(R)-2-methylmalate dehydratase large subunit: VU15_15390; 3-isopropylmalate/(R)-2-methylmalate dehydratase small subunit: VU15_15385.
  L-Aspartate <=> Oxaloacetate. L-Aspartate + 2-Oxoglutarate <=> Oxaloacetate + L-Glutamate (R00355, EC 2.6.1.1). Catalysed by aspartate aminotransferase: VU15_02150, VU15_06690.
  L-Aspartate => L-Alanine. L-Aspartate <=> L-Alanine + CO2 (R00397, EC 4.1.1.12). Catalysed by aspartate 4-decarboxylase: VU15_06365.
  L-Aspartate => L-Asparagine. ATP + L-Aspartate + Ammonia <=> AMP + Diphosphate + L-Asparagine (R00483, EC 6.3.1.1). Catalysed by aspartate--ammonia ligase: VU15_17120.
  L-Aspartate => L-Asparagine. ATP + L-Aspartate + L-Glutamine + H2O <=> AMP + Diphosphate + L-Asparagine + L-Glutamate (R00578, EC 6.3.5.4). Catalysed by asparagine synthase (glutamine-hydrolysing): asnB (VU15_11855).
  L-Glutamate => L-Glutamine. ATP + L-Glutamate + Ammonia <=> ADP + Orthophosphate + L-Glutamine (R00253, EC 6.3.1.2). Catalysed by glutamine synthetase: VU15_04455, VU15_09760.
  L-Glutamine => L-Glutamate. 2 L-Glutamate + NADP+ <=> L-Glutamine + 2-Oxoglutarate + NADPH + H+ (R00114, EC 1.4.1.13). Catalysed by glutamate synthase (NADPH) small chain: VU15_04315.
  L-Threonine <=> Glycine. L-Threonine <=> Glycine + Acetaldehyde (R00751, EC 4.1.2.48). Catalysed by threonine aldolase: VU15_15115.
  Glycine <=> L-Serine. 5,10-Methylenetetrahydrofolate + Glycine + H2O <=> Tetrahydrofolate + L-Serine (R00945, EC 2.1.2.1). Catalysed by glycine hydroxymethyltransferase: glyA (VU15_09570).
  L-Serine => Pyruvate. L-Serine <=> Pyruvate + Ammonia (R00220, EC 4.3.1.17). Catalysed by L-serine dehydratase: VU15_05470.
  (S)-1-Pyrroline-5-carboxylate => L-Proline. L-Proline + NAD+ <=> (S)-1-Pyrroline-5-carboxylate + NADH + H+ (R01248, EC 1.5.1.2). Catalysed by pyrroline-5-carboxylate reductase: VU15_01830.
  O-Phospho-L-serine => L-Cysteine. O-Phospho-L-serine + Hydrogen sulfide <=> L-Cysteine + Orthophosphate (R07274, EC 2.5.1.47). Catalysed by cysteine synthase: VU15_15315, VU15_21240.
  L-Histidinol => L-Histidine. L-Histidinol + 2 NAD+ + H2O <=> L-Histidine + 2 NADH + 2 H+ (R01158, EC 1.1.1.23). Catalysed by histidinol dehydrogenase: VU15_13630.
  L-Leucine <=> 4-Methyl-2-oxopentanoate. L-Leucine + 2-Oxoglutarate <=> 4-Methyl-2-oxopentanoate + L-Glutamate (R01090, EC 2.6.1.42). Catalysed by branched-chain amino acid aminotransferase: VU15_17980.

The pathway described above: Biosynthesis of amino acids - Bacteroides fragilis BOB25
KEGG pathway bfb01230
Class: Pathway map

This map presents a modular architecture of the biosynthesis pathways of twenty amino acids, which may be viewed as consisting of the core part and its extensions. The core part is the KEGG module for conversion of three-carbon compounds from glyceraldehyde-3P to pyruvate, together with the pathways around serine and glycine. This KEGG module is the most conserved one in the KEGG MODULE database and is found in almost all the completely sequenced genomes. The extensions are the pathways containing the reaction modules RM001, RM033, RM032, and RM002 for biosynthesis of branched-chain amino acids (left) and basic amino acids (bottom), and the pathways for biosynthesis of histidine and aromatic amino acids (top right). It is interesting to note that the so-called essential amino acids that cannot be synthesized in human and other organisms generally appear in these extensions. Furthermore, the bottom extension of basic amino acids appears to be most divergent containing multiple pathways for lysine biosynthesis and multiple gene sets for arginine biosynthesis.

[Modules complete in this genome]
  Lysine biosynthesis, DAP dehydrogenase pathway, aspartate => lysine (M00526)
  Lysine biosynthesis, DAP aminotransferase pathway, aspartate => lysine (M00527)
  Valine/isoleucine biosynthesis, pyruvate => valine / 2-oxobutanoate => isoleucine (M00019)
  Serine biosynthesis, glycerate-3P => serine (M00020)
  Cysteine biosynthesis, serine => cysteine (M00021)
  Tryptophan biosynthesis, chorismate => tryptophan (M00023)
  Histidine biosynthesis, PRPP => histidine (M00026)
  Citrate cycle, first carbon oxidation, oxaloacetate => 2-oxoglutarate (M00010)
  Glycolysis, core module involving three-carbon compounds (M00002)
  PRPP biosynthesis, ribose-5P => PRPP (M00005)
  Pentose phosphate pathway, non-oxidative phase, fructose-6P => ribose-5P (M00007)
  Proline biosynthesis, glutamate => proline (M00015)
